One subsystem of yli (kcorreia/cobrapy), a genome-scale metabolic model of an organism or community that the file does not name: 20 reactions.

- 2-Oxoglutarate + L-Leucine <=> 4-Methyl-2-oxopentanoate + L-Glutamate in the cytosol. L-Leucine:2-oxoglutarate aminotransferase, no gene assigned.
- 2-Oxoglutarate + L-Valine <=> 3-Methyl-2-oxobutanoate + L-Glutamate in the cytosol. L-Valine:2-oxoglutarate aminotransferase, no gene assigned.
- 3-Methyl-2-oxobutanoate + Acetyl-CoA + H2O => 3-Carboxy-3-hydroxy-4-methylpentanoate + CoA + H+ in the cytosol. acetyl-CoA:3-methyl-2-oxobutanoate C-acetyltransferase (thioester-hydrolysing, carboxymethyl-forming); 3-Carboxy-3-hydroxy-4-methylpentanoate 3-methyl-2-oxobutanoate-lyase (CoA-acetylating), no gene assigned.
- 3-Carboxy-3-hydroxy-4-methylpentanoate <=> 3-Carboxy-2-hydroxy-4-methylpentanoate in the cytosol. NO NAME, no gene assigned.
- 3-Carboxy-2-hydroxy-4-methylpentanoate + NAD+ <=> 3-Carboxy-4-methyl-2-oxopentanoate + H+ + NADH in the cytosol. 3-Isopropylmalate:NAD+ oxidoreductase, no gene assigned.
- 3-Carboxy-4-methyl-2-oxopentanoate + H+ => 4-Methyl-2-oxopentanoate + CO2 in the cytosol. NO NAME, no gene assigned.
- 2-Oxoglutarate + L-Isoleucine <=> (S)-3-Methyl-2-oxopentanoate + L-Glutamate in the cytosol. L-Isoleucine:2-oxoglutarate aminotransferase, no gene assigned.
- ATP + L-Isoleucine + tRNA(Ile) => AMP + L-Isoleucyl-tRNA(Ile) + Diphosphate in the mitochondrion. L-Isoleucine:tRNA(Ile) ligase (AMP-forming), no gene assigned.
- ATP + L-Leucine + tRNA(Leu) => AMP + L-Leucyl-tRNA(Leu) + Diphosphate in the mitochondrion. L-Leucine:tRNA(Leu) ligase (AMP-forming), no gene assigned.
- ATP + tRNA(Val) + L-Valine => AMP + Diphosphate + L-Valyl-tRNA(Val) in the mitochondrion. L-Valine:tRNAVal ligase (AMP-forming), no gene assigned.
- ATP + L-Isoleucine + tRNA(Ile) => AMP + L-Isoleucyl-tRNA(Ile) + Diphosphate in the cytosol. L-Isoleucine:tRNA(Ile) ligase (AMP-forming), no gene assigned.
- ATP + L-Leucine + tRNA(Leu) => AMP + L-Leucyl-tRNA(Leu) + Diphosphate in the cytosol. L-Leucine:tRNA(Leu) ligase (AMP-forming), no gene assigned.
- ATP + tRNA(Val) + L-Valine => AMP + Diphosphate + L-Valyl-tRNA(Val) in the cytosol. L-Valine:tRNAVal ligase (AMP-forming), no gene assigned.
- (R)-2,3-Dihydroxy-3-methylbutanoate => 3-Methyl-2-oxobutanoate + H2O in the mitochondrion. (R)-2,3-Dihydroxy-3-methylbutanoate hydro-lyase, no gene assigned.
- (R)-2,3-Dihydroxy-3-methylpentanoate + NADP+ <=> (S)-2-Aceto-2-hydroxybutanoate + H+ + NADPH in the mitochondrion. NO NAME, no gene assigned.
- (R)-2,3-Dihydroxy-3-methylpentanoate => (S)-3-Methyl-2-oxopentanoate + H2O in the mitochondrion. (R)-2,3-Dihydroxy-3-methylpentanoate hydro-lyase, no gene assigned.
- (R)-2,3-Dihydroxy-3-methylbutanoate + NADP+ <=> (S)-2-Acetolactate + H+ + NADPH in the mitochondrion. (R)-2,3-Dihydroxy-3-methylbutanoate:NADP+ oxidoreductase (isomerizing), no gene assigned.
- 4 H+ + Pyruvate + Thiamine diphosphate => 2-(alpha-Hydroxyethyl)thiamine diphosphate + CO2 in the mitochondrion. pyruvate:thiamin diphosphate acetaldehydetransferase (decarboxylating), no gene assigned.
- 2-(alpha-Hydroxyethyl)thiamine diphosphate + Pyruvate => (S)-2-Acetolactate + 3 H+ + Thiamine diphosphate in the mitochondrion. (S)-2-Acetolactate pyruvate-lyase (carboxylating), no gene assigned.
- 2-(alpha-Hydroxyethyl)thiamine diphosphate + 2-Oxobutanoate => (S)-2-Aceto-2-hydroxybutanoate + 3 H+ + Thiamine diphosphate in the mitochondrion. (S)-2-Aceto-2-hydroxybutanoate pyruvate-lyase (carboxylating), no gene assigned.

Subsystem: Valine, leucine and isoleucine biosynthesis